One subsystem of Gut microbiome atlas model msp_1205, a genome-scale metabolic model of Comamonas kerstersii (metagenomic species pangenome msp_1205): 46 reactions.
The model file names no subsystems; reactions are grouped by the subsystem or pathway that their identifiers have in BiGG, VMH, KEGG or MetaCyc, so a group may be only a fragment of its pathway.

1. Naphthalene, NADPH:oxygen oxidoreductase (RH-hydroxylating or, EC 1.14.14.1
   NADPH + O2 + H+ + Naphthalene -> H2O + NADP + (1R,2S)-Naphthalene epoxide  (cytosol)

2. RX:glutathione R-transferase, EC 2.5.1.18
   GSH + (1R,2S)-Naphthalene epoxide -> (1R)-Hydroxy-(2R)-glutathionyl-1,2-dihydronaphthalene  (cytosol)

3. (1R,2S)-naphthalene 1,2-oxide hydrolase, EC 3.3.2.9
   H2O + (1R,2S)-Naphthalene epoxide <-> 1,2-Dihydronaphthalene-1,2-diol  (cytosol)

4. (1S,2R)-naphthalene 1,2-oxide hydrolase, EC 3.3.2.9
   H2O + (1S,2R)-Naphthalene epoxide <-> 1,2-Dihydronaphthalene-1,2-diol  (cytosol)

5. 1,2-Dihydronaphthalene-1,2-diol, NADPH:oxygen oxidoreductase, EC 1.14.14.1
   NADPH + O2 + H+ + 1,2-Dihydronaphthalene-1,2-diol -> H2O + NADP + 1,2-Dihydroxy-3,4-epoxy-1,2,3,4-tetrahydronaphthalene  (cytosol)

6. Naphthalene, NADPH:oxygen oxidoreductase (RH-hydroxylating or, EC 1.14.14.1
   NADPH + O2 + H+ + Naphthalene -> H2O + NADP + (1S,2R)-Naphthalene epoxide  (cytosol)

7. RX:glutathione R-transferase, EC 2.5.1.18
   GSH + (1S,2R)-Naphthalene epoxide -> (1R)-Glutathionyl-(2R)-hydroxy-1,2-dihydronaphthalene  (cytosol)

8. RX:glutathione R-transferase, EC 2.5.1.18
   GSH + (1S,2R)-Naphthalene epoxide -> (1S)-Hydroxy-(2S)-glutathionyl-1,2-dihydronaphthalene  (cytosol)

9. beta-Naphthol, NADPH:oxygen oxidoreductase (RH-hydroxylating or, EC 1.14.14.1
   NADPH + O2 + H+ + 2-Naphthol -> H2O + NADP + 1,2-Naphthalenediol  (cytosol)

10. 1-Nitronaphthalene, NADPH:oxygen oxidoreductase (RH-hydroxylating or, EC 1.14.14.1
   NADPH + O2 + H+ + 1-Nitronaphthalene -> H2O + NADP + 1-Nitronaphthalene-7,8-oxide  (cytosol)

11. 1-Nitronaphthalene-7,8-oxide:glutathione R-transferase, EC 2.5.1.18
   GSH + 1-Nitronaphthalene-7,8-oxide -> 1-Nitro-7-hydroxy-8-glutathionyl-7,8-dihydronaphthalene  (cytosol)

12. 1-Nitronaphthalene-7,8-oxide:glutathione R-transferase, EC 2.5.1.18
   GSH + 1-Nitronaphthalene-7,8-oxide -> 1-Nitro-7-glutathionyl-8-hydroxy-7,8-dihydronaphthalene  (cytosol)

13. 1-Nitronaphthalene, NADPH:oxygen oxidoreductase (RH-hydroxylating or, EC 1.14.14.1
   NADPH + O2 + H+ + 1-Nitronaphthalene -> H2O + NADP + 1-Nitronaphthalene-5,6-oxide  (cytosol)

14. 1-Nitronaphthalene-5,6-oxide:glutathione R-transferase, EC 2.5.1.18
   GSH + 1-Nitronaphthalene-5,6-oxide -> 1-Nitro-5-hydroxy-6-glutathionyl-5,6-dihydronaphthalene  (cytosol)

15. 1-Nitronaphthalene-5,6-oxide:glutathione R-transferase, EC 2.5.1.18
   GSH + 1-Nitronaphthalene-5,6-oxide -> 1-Nitro-5-glutathionyl-6-hydroxy-5,6-dihydronaphthalene  (cytosol)

16. 1-nitronaphthalene-5,6-oxide hydrolase, EC 3.3.2.9
   H2O + 1-Nitronaphthalene-5,6-oxide <-> 1,2-Dihydro-5-nitro-1,2-naphthalenediol  (cytosol)

17. Bromobenzene, NADPH:oxygen oxidoreductase (RH-hydroxylating or, EC 1.14.14.1
   NADPH + O2 + H+ + Bromobenzene -> H2O + NADP + Bromobenzene-3,4-oxide  (cytosol)

18. Bromobenzene-3,4-oxide:glutathione R-transferase, EC 2.5.1.18
   GSH + Bromobenzene-3,4-oxide <-> 3,4-Dihydro-3-hydroxy-4-S-glutathionyl bromobenzene  (cytosol)

19. bromobenzene-3,4-oxide hydrolase, EC 3.3.2.9
   H2O + Bromobenzene-3,4-oxide <-> Bromobenzene-3,4-dihydrodiol  (cytosol)

20. Bromobenzene, NADPH:oxygen oxidoreductase (RH-hydroxylating or, EC 1.14.14.1
   NADPH + O2 + H+ + Bromobenzene -> H2O + NADP + Bromobenzene-2,3-oxide  (cytosol)

21. Bromobenzene-2,3-oxide:glutathione R-transferase, EC 2.5.1.18
   GSH + Bromobenzene-2,3-oxide <-> 2,3-Dihydro-2-S-glutathionyl-3-hydroxy bromobenzene  (cytosol)

22. bromobenzene-2,3-oxide hydrolase, EC 3.3.2.9
   H2O + Bromobenzene-2,3-oxide <-> Bromobenzene-2,3-dihydrodiol  (cytosol)

23. 4-Bromophenol, NADPH:oxygen oxidoreductase (RH-hydroxylating or, EC 1.14.14.1
   NADPH + O2 + 4-Bromophenol -> H2O + NADP + 4-Bromophenol-2,3-epoxide  (cytosol)

24. Benzpyrene, NADPH:oxygen oxidoreductase (RH-hydroxylating or, EC 1.14.14.1
   NADPH + O2 + H+ + Benzpyrene -> H2O + NADP + Benzo[a]pyrene-9,10-oxide  (cytosol)

25. Benzpyrene,NADPH:oxygen oxidoreductase (RH-hydroxylating or, EC 1.14.14.1
   NADPH + O2 + H+ + Benzpyrene -> H2O + NADP + Benzo[a]pyrene-7,8-oxide  (cytosol)

26. benzo[a]pyrene-7,8-oxide hydrolase, EC 3.3.2.9
   H2O + Benzo[a]pyrene-7,8-oxide <-> Benzo[a]pyrene-7,8-diol  (cytosol)

27. Benzo[a]pyrene-7,8-diol:glutathione R-transferase, EC 2.5.1.18
   GSH + Benzo[a]pyrene-7,8-diol <-> H2O + 7,8-Dihydro-7-hydroxy-8-S-glutathionyl-benzo[a]pyrene  (cytosol)

28. Benzo[a]pyrene-7,8-diol, NADPH:oxygen oxidoreductase, EC 1.14.14.1
   NADPH + O2 + H+ + Benzo[a]pyrene-7,8-diol -> H2O + NADP + Benzo[a]pyrene-7,8-dihydrodiol-9,10-oxide  (cytosol)

29. Benzpyrene,NADPH:oxygen oxidoreductase (RH-hydroxylating or, EC 1.14.14.1
   NADPH + O2 + H+ + Benzpyrene -> H2O + NADP + Benzo[a]pyrene-4,5-oxide  (cytosol)

30. Benzo[a]pyrene-4,5-oxide:glutathione R-transferase, EC 2.5.1.18
   GSH + Benzo[a]pyrene-4,5-oxide -> 4,5-Dihydro-4-hydroxy-5-S-glutathionyl-benzo[a]pyrene  (cytosol)

31. 9-Hydroxybenzo[a]pyrene, NADPH:oxygen oxidoreductase, EC 1.14.14.1
   NADPH + O2 + H+ + 9-Hydroxybenzo[a]pyrene -> H2O + NADP + 9-Hydroxybenzo[a]pyrene-4,5-oxide  (cytosol)

32. 1,1-Dichloroethylene, NADPH:oxygen oxidoreductase (RH-hydroxylating, EC 1.14.14.1
   NADPH + O2 + H+ + Vinylidene chloride -> H2O + NADP + 2,2-Dichloroacetaldehyde  (cytosol)

33. 1,1-Dichloroethylene, NADPH:oxygen oxidoreductase (RH-hydroxylating, EC 1.14.14.1
   NADPH + O2 + H+ + Vinylidene chloride -> H2O + NADP + 2,2-Dichlorooxirane  (cytosol)

34. 1,1-Dichloroethylene epoxide:glutathione R-transferase, EC 2.5.1.18
   GSH + 2,2-Dichlorooxirane <-> H+ + Cl- + 2-(S-Glutathionyl)acetyl chloride  (cytosol)

35. Chloroacetyl chloride:glutathione R-transferase, EC 2.5.1.18
   GSH + Chloroacetyl chloride <-> H+ + Cl- + S-(2-Chloroacetyl)glutathione  (cytosol)

36. Trichloroethene:glutathione R-transferase, EC 2.5.1.18
   GSH + TCE <-> H+ + Cl- + DCVG  (cytosol)

37. 2-(S-Glutathionyl)acetyl chloride:glutathione R-transferase, EC 2.5.1.18
   GSH + 2-(S-Glutathionyl)acetyl chloride <-> H+ + Cl- + 2-(S-Glutathionyl)acetyl glutathione  (cytosol)

38. 1,1-Dichloroethylene, NADPH:oxygen oxidoreductase (RH-hydroxylating, EC 1.14.14.1
   NADPH + O2 + H+ + Vinylidene chloride -> H2O + NADP + Chloroacetyl chloride  (cytosol)

39. 2,2-Dichloroacetaldehyde:glutathione R-transferase, EC 2.5.1.18
   S-(2,2-Dichloro-1-hydroxy)ethyl glutathione -> GSH + 2,2-Dichloroacetaldehyde  (cytosol)

40. 1,2-Dibromoethane:glutathione R-transferase, EC 2.5.1.18
   GSH + 1,2-Dibromoethane <-> H+ + 2 HBr + Glutathione episulfonium ion  (cytosol)

41. 2-Bromoacetaldehyde:glutathione R-transferase, EC 2.5.1.18
   GSH + 2-Bromoacetaldehyde <-> H+ + HBr + S-(Formylmethyl)glutathione  (cytosol)

42. Trichloroethene, NADPH:oxygen oxidoreductase (RH-hydroxylating or, EC 1.14.14.1
   NADPH + O2 + H+ + TCE -> H2O + NADP + TCE epoxide  (cytosol)

43. Trichloroethene, NADPH:oxygen oxidoreductase (RH-hydroxylating or, EC 1.14.14.1
   NADPH + O2 + H+ + TCE -> H2O + NADP + Chloral  (cytosol)

44. Trichloroethanol:NAD+ oxidoreductase, EC 1.1.1.1
   NADH + H+ + Chloral hydrate -> H2O + NAD + Trichloroethanol  (cytosol)

45. Trichloroethanol, NADPH:oxygen oxidoreductase (RH-hydroxylating or, EC 1.14.14.1
   NADPH + O2 + Trichloroethanol -> H2O + NADP + 2 H+ + Trichloroacetate  (cytosol)

46. 1,2-Dibromoethane,NADPH:oxygen oxidoreductase (RH-hydroxylating or, EC 1.14.14.1
   NADPH + O2 + 1,2-Dibromoethane -> H2O + NADP + HBr + 2-Bromoacetaldehyde  (cytosol)

Subsystem: Metabolism of xenobiotics by cytochrome P450